EMBL GEMs Paracoccus yeei FDAARGOS 252: genome-scale metabolic model of Paracoccus yeei FDAARGOS 252
Built automatically with CarveMe from the RefSeq genome (Machado et al. 2018, PMID 30192979).

The model has 1753 reactions, 1248 metabolites and 926 genes. Metabolites by compartment: cytosol 884, periplasm 211, extracellular space 153.
The model file names no subsystems; reactions are grouped by the subsystem or pathway that their identifiers have in BiGG, VMH, KEGG or MetaCyc, so a group may be only a fragment of its pathway.

Subsystems (reactions, genes):
- Transport, Inner Membrane: 159, 113
- Exchange and demand reactions: 153, 0
- Cofactor and Prosthetic Group Biosynthesis: 143, 124
- Alternate Carbon Metabolism: 112, 86
- Glycerophospholipid metabolism: 109, 14
- Cell Envelope Biosynthesis: 105, 43
- Transport, Outer Membrane Porin: 81, 3
- Nucleotide Salvage Pathway: 79, 43
- Transport: 72, 82
- Membrane Lipid Metabolism: 53, 27
- Inorganic Ion Transport and Metabolism: 45, 41
- Transport, extracellular: 33, 22
- Arginine and proline metabolism: 31, 31
- Murein Recycling: 27, 16
- Oxidative Phosphorylation: 26, 35
- Purine and Pyrimidine Biosynthesis: 20, 21
- Glycolysis / Gluconeogenesis: 20, 24
- Transport, Outer Membrane: 19, 6
- Aromatic Compounds Degradation, B Ketoadipate pathway: 19, 16
- Tyrosine, Tryptophan, and Phenylalanine Metabolism: 19, 28
- Lysine metabolism: 16, 9
- Valine, leucine, and isoleucine metabolism: 16, 16
- Methionine Metabolism: 16, 15
- Histidine metabolism: 16, 20
- PHAs Metabolism: 14, 1
- Threonine and Lysine Metabolism: 13, 19
- Folate Metabolism: 12, 11
- Reactions with no subsystem: 12, 7
- Pentose phosphate pathway: 12, 14
- Amino acids and related molecules: 11, 6
- Citric Acid Cycle: 11, 11
- Lipopolysaccharide Biosynthesis / Recycling: 11, 9
- Murein Biosynthesis: 11, 8
- Pyruvate metabolism: 10, 16
- Glycine and Serine Metabolism: 10, 13
- Carbohydrates and related molecules: 10, 5
- Cysteine Metabolism: 9, 16
- Membrane Metabolism: 9, 1
- Alanine and Aspartate Metabolism: 8, 12
- Nucleotides and nucleic acids: 7, 6
- Vitamins and Cofactor Biosynthesis: 7, 5
- Nitrogen metabolism: 7, 8
- Phosphate and sulfur: 7, 1
- 4 hydroxyphenylacetate catabolism: 6, 4
- Anaplerotic Reactions: 6, 7
- Methylglyoxal Metabolism: 5, 6
- NAD Metabolism: 5, 4
- Sulfur metabolism: 4, 5
- Valine, leucine and isoleucine degradation: 4, 1
- Central Metabolism: 4, 8
- Glutamate metabolism: 4, 10
- Glycolysis: 3, 4
- Aromatic Acid Breakdown: 3, 4
- Tyrosine metabolism: 3, 2
- Lipids: 3, 2
- Fatty Acid Degradation: 3, 5
- Lysine biosynthesis: 3, 2
- Nucleotide Metabolism: 3, 3
- TCA cycle: 3, 4
- Glycerolipid metabolism: 3, 4
- ATP-driven transport: 3, 12
- Membrane bioenergetics: 3, 1
- Pyrimidine catabolism: 3, 2
- Polyprenyl Metabolism: 3, 2
- Fatty acid activation: 3, 4
- Fructose and mannose metabolism: 3, 3
- Putative Transporters: 3, 1
- Galactose metabolism: 3, 0
- Glyoxylate and dicarboxylate metabolism: 3, 4
- Glyoxylate Metabolism: 3, 4
- Glycine, serine, alanine, and threonine metabolism: 3, 3
- Pentose and glucuronate interconversions: 3, 2
- Propanoate metabolism: 2, 3
- Nucleotides: 2, 2
- Purine metabolism: 2, 3
- Glycine, serine and threonine metabolism: 2, 3
- Alternate Carbon and Nitrogen source, Amines and Polyamines Metabolism: 2, 3
- Aromatic Compounds Degradation, Toluene Pathway: 2, 1
- Glycerolipid Synthesis: 2, 1
- Riboflavin metabolism: 2, 2
- Fatty Acid Metabolism: 2, 0
- Calvin cycle/Pentose phosphate pathway: 2, 1
- Energy Metabolism: 2, 4
- Sugar Metabolism: 2, 2
- Biomass and maintenance functions: 2, 2
- Amino Acid Metabolism: 2, 2
- Gluconeogenesis: 2, 1
- Respiration: 2, 2
- Glycogen and sucrose metabolism: 2, 1
- Benzoate degradation: 1, 2
- Urea cycle and metabolism of amino groups: 1, 1
- Thiamine metabolism: 1, 0
- Purine metabolism (De novo): 1, 2
- IMP Biosynthesis: 1, 2
- Stickland Reaction: 1, 1
- Redox Metabolism: 1, 2
- Urea cycle/amino group metabolism: 1, 1
- Cellulose Metabolism: 1, 1
- Other Amino Acid Metabolism: 1, 2
- Fatty acid synthesis: 1, 0
- Methane metabolism: 1, 9
- One carbon pool by folate: 1, 1
- Butanoate metabolism: 1, 1
- Terpenoid backbone biosynthesis: 1, 1
- Channel-type facilitator: 1, 5
- Starch and sucrose metabolism: 1, 1
- Inositol phosphate metabolism: 1, 1
- 1 2 Propanediol Catabolism: 1, 1
- Inositol Metabolism: 1, 1
- Other: 1, 0
- Pyrimidine metabolism: 1, 1
- ORN transport: 1, 4
- Folate biosynthesis: 1, 0
- Vitamin B6 metabolism: 1, 2
- Carbon fixation: 1, 2
- PEP-dependent transporter: 1, 0
- Secondary transporters: 1, 0
- Cofactor Metabolism: 1, 0
- Alanine, aspartate and glutamate metabolism: 1, 1
- Oxidoreduction of electron transfer metabolites: 1, 1
- SUCC transport: 1, 1
- Lipopolysaccharide biosynthesis: 1, 0
- Cofactor and Prosthetic Group Metabolism: 1, 2
- Tryptophan metabolism: 1, 5
- UREA CYCLE: 1, 3
- Transport, ABC system: 1, 5
- Aromatic Compound degradation: 1, 1

Biomass reaction Biomass reaction: 0.000215957 10-Formyltetrahydrofolate + 0.497466 L-Alanine + 0.000215957 S-Adenosyl-L-methionine + 0.286451 L-Arginine + 0.233442 L-Asparagine + 0.233442 L-Aspartate + 52.4155 ATP + 0.00504062 Calcium + 0.00504062 Chloride + 0.000557809 Coenzyme A + 9.68419e-05 Co2+ + 0.129292 CTP + 0.000686609 Cu2+ + 0.0886878 L-Cysteine + 0.0253397 DATP + 0.0261638 DCTP + 0.0261638 DGTP + 0.0253397 DTTP + 0.000215957 Flavin adenine dinucleotide oxidized + 0.00650293 Fe2+ + 0.00756142 Fe3+ + 0.254849 L-Glutamine + 0.254849 L-Glutamate + 0.59329 Glycine + 0.208303 GTP + 47.0666 H2O + 0.0917461 L-Histidine + 0.281354 L-Isoleucine + 0.189029 Potassium + 0.436303 L-Leucine + 0.332324 L-Lysine + 0.148832 L-Methionine + 0.00840103 Magnesium + 0.000215957 5,10-Methylenetetrahydrofolate + 0.000669178 Mn2+ + 9.68419e-05 Menaquinol 8 + 0.00177318 Nicotinamide adenine dinucleotide + 0.000432883 Nicotinamide adenine dinucleotide phosphate + 0.179414 L-Phenylalanine + 0.214074 L-Proline + 0.000215957 Pyridoxal 5'-phosphate + 0.000215957 Riboflavin + 0.208977 L-Serine + 0.004201 Sulfate + 0.000215957 5,6,7,8-Tetrahydrofolate + 0.000215957 Thiamine diphosphate + 0.245675 L-Threonine + 0.0550478 L-Tryptophan + 0.133541 L-Tyrosine + 0.0968419 Undecaprenyl-diphospho-N-acetylmuramoyl-(N-acetylglucosamine)-L-ala-D-glu-meso-2,6-diaminopimeloyl-D-ala-D-ala + 0.139553 UTP + 0.409798 L-Valine + 0.000330231 Zinc => 52.2462 ADP + 52.2462 H+ + 52.242 Phosphate + 0.749462 Diphosphate